Lactobacillus salivarius strain KLF003 (Tjmoutinho/Lactobacillus): Reactions with no subsystem (part 2 of 2)
Organism: Ligilactobacillus salivarius
274 reactions and 205 genes.

- CTP + D-fructose-6-phosphate <-> H+ + CDP + D-fructose-1,6-bisphosphate in the cytosol. CTP:D-fructose-6-phosphate 1-phosphotransferase (EC 2.7.1.11), encoded by 1624__SBML_DOTXSBML_DOT__peg_._1846 or 1624__SBML_DOTXSBML_DOT__peg_._534.
- NAD + D-mannitol-1-phosphate <-> NADH + H+ + D-fructose-6-phosphate in the cytosol. D-Mannitol-1-phosphate:NAD+ 5-oxidoreductase (EC 1.1.1.17), encoded by 1624__SBML_DOTXSBML_DOT__peg_._564 or 1624__SBML_DOTXSBML_DOT__peg_._564.
- D-mannose-6-phosphate <-> D-fructose-6-phosphate in the cytosol. D-mannose-6-phosphate aldose-ketose-isomerase (EC 5.3.1.8), encoded by 1624__SBML_DOTXSBML_DOT__peg_._569.
- D-glucose-6-phosphate <-> D-fructose-6-phosphate in the cytosol. D-glucose-6-phosphate aldose-ketose-isomerase (EC 5.3.1.9), encoded by 1624__SBML_DOTXSBML_DOT__peg_._1112.
- H2O + GA1 <-> Galactose + GA2 in the cytosol. Gal-beta1->3GalNAc-beta1->4Gal-beta1->4Glc-beta1->1'Cer galactohydrolase (EC 3.2.1.23), encoded by 1624__SBML_DOTXSBML_DOT__peg_._1656.
- ATP + Nucleoside phosphate <-> ADP + NDP in the cytosol. ATP:nucleoside-phosphate phosphotransferase (EC 2.7.4.4), encoded by 1624__SBML_DOTXSBML_DOT__peg_._1807.
- 24 ATP + 24 D-Alanine + Myristoyllipoteichoic acid (n=24), linked, unsubstituted -> 24 PPi + 24 AMP + 50 H+ + Myristoyllipoteichoic acid (n=24), linked, D-alanine substituted in the cytosol. myristoyl-lipoteichoic acid synthesis (n=24), unlinked, D-alanine substituted, encoded by 1624__SBML_DOTXSBML_DOT__peg_._1594.
- L-Serine + Homocysteine <-> H2O + Cystathionine in the cytosol. L-Serine hydro-lyase (adding homocysteine) (EC 4.2.1.22), encoded by 1624__SBML_DOTXSBML_DOT__peg_._377 or 1624__SBML_DOTXSBML_DOT__peg_._377.
- ATP + 1,2-Diacyl-sn-glycerol ditetradec-7-enoyl <-> ADP + 1,2-ditetradec-7-enoyl-sn-glycerol 3-phosphate in the cytosol. diacylglycerol kinase (n-C14:1) (EC 2.7.1.107), encoded by 1624__SBML_DOTXSBML_DOT__peg_._1601.
- CTP + 1,2-ditetradec-7-enoyl-sn-glycerol 3-phosphate <-> PPi + H+ + CDP-1,2-ditetradec-7-enoylglycerol in the cytosol. CDP-diacylglycerol synthetase (n-C14:1) (EC 2.7.7.41), encoded by 1624__SBML_DOTXSBML_DOT__peg_._867.
- H2S2O3 + O-Acetyl-L-serine + trdrd -> Acetate + H+ + Sulfite + L-Cysteine + trdox in the cytosol. O3-acetyl-L-serine:thiosulfate 2-amino-2-carboxyethyltransferase (reducing, L-cysteine-forming) (EC 2.5.1.47, 2.5.1.49), encoded by 1624__SBML_DOTXSBML_DOT__peg_._1087.
- NADP + Thiomorpholine 3-carboxylate <-> NADPH + H+ + 3,4-Dehydrothiomorpholine-3-carboxylate in the cytosol. thiomorpholine-3-carboxylate:NADP+ 5,6-oxidoreductase (EC 1.5.1.25), encoded by 1624__SBML_DOTXSBML_DOT__peg_._261 or 1624__SBML_DOTXSBML_DOT__peg_._262.
- NAD + Thiomorpholine 3-carboxylate <-> NADH + H+ + 3,4-Dehydrothiomorpholine-3-carboxylate in the cytosol. thiomorpholine-3-carboxylate:NAD+ 5,6-oxidoreductase (EC 1.5.1.25), encoded by 1624__SBML_DOTXSBML_DOT__peg_._261 or 1624__SBML_DOTXSBML_DOT__peg_._262.
- UDP-glucose + glucosyl-inner core oligosaccharide lipid A <-> UDP + galactosyl-glucosyl-inner core oligosaccharide lipid A in the cytosol. galactosyltransferase I (LPS core synthesis), encoded by 1624__SBML_DOTXSBML_DOT__peg_._506.
- NADH + H+ + 2-Demethylmenaquinone 8 -> NAD + 2-Demethylmenaquinol 8 in the cytosol. quinone reductase (EC 1.6.5.2, 1.6.5.3), encoded by 1624__SBML_DOTXSBML_DOT__peg_._1826 or 1624__SBML_DOTXSBML_DOT__peg_._2033 or 1624__SBML_DOTXSBML_DOT__peg_._937.
- CMP-N-acetylneuraminate + GD1a <-> CMP + H+ + GT1b in the cytosol. rxn03185 (EC 2.4.99.8), encoded by 1624__SBML_DOTXSBML_DOT__peg_._1406.
- NAD + (R)-Mandelate <-> NADH + H+ + Benzoylformate in the cytosol. rxn02687 (EC 1.1.1.379, 1.2.1.-), encoded by 1624__SBML_DOTXSBML_DOT__peg_._907.
- ATP + Volemulose <-> ADP + Sedoheptulose 1-phosphate in the cytosol. ATP:sedoheptulose 1-phosphotransferase (EC 2.7.1.3), encoded by 1624__SBML_DOTXSBML_DOT__peg_._847.
- NADH + 2 H+ + Riboflavin <-> NAD + Reduced riboflavin in the cytosol. reduced-riboflavin:NAD+ oxidoreductase (EC 1.5.1.30, 1.5.1.41), encoded by 1624__SBML_DOTXSBML_DOT__peg_._1403.
- H+ + ALCTT -> CO2 + ACTN in the cytosol. 2-Acetolactate carboxy-lyase (EC 4.1.1.5), encoded by 1624__SBML_DOTXSBML_DOT__peg_._2079.
- NAD + TTP <-> NADP + H+ + dTDP in the cytosol. NAD kinase (dTTP) (EC 2.7.1.23), encoded by 1624__SBML_DOTXSBML_DOT__peg_._175.
- H2O + gly-pro-L -> Glycine + L-Proline in the cytosol. methionyl aminopeptidase, encoded by 1624__SBML_DOTXSBML_DOT__peg_._1685 or 1624__SBML_DOTXSBML_DOT__peg_._2155.
- L-Lactate + Ubiquinone-8 -> Pyruvate + Ubiquinol-8 in the cytosol. lactate oxidation (EC 1.1.2.3), encoded by 1624__SBML_DOTXSBML_DOT__peg_._1766 or 1624__SBML_DOTXSBML_DOT__peg_._1966 or 1624__SBML_DOTXSBML_DOT__peg_._583.
- TPP + ALCTT <-> Pyruvate + 2-Hydroxyethyl-ThPP in the cytosol. 2-Acetolactate pyruvate-lyase (carboxylating) (EC 2.2.1.6), encoded by 1624__SBML_DOTXSBML_DOT__peg_._2078.
- CO2 + Pyruvate + SHCHC -> 2-Oxoglutarate + H+ + Isochorismate in the cytosol. menaquinone biosynthesis protein-related (EC 2.5.1.64, 4.1.1.71, 4.1.3.-), no gene assigned.
- ATP + 1,2-Diisopentadecanoyl-sn-glycerol <-> ADP + 1,2-diisopentadecanoyl-sn-glycerol 3-phosphate in the cytosol. isopentadecanoyl-Diacylglycerol kinase (EC 2.7.1.107), encoded by 1624__SBML_DOTXSBML_DOT__peg_._1601.
- CTP + 1,2-diisopentadecanoyl-sn-glycerol 3-phosphate <-> PPi + H+ + CDP-1,2-diisopentadecanoylglycerol in the cytosol. isopentadecanoyl-phosphatidate cytidylyltransferase (EC 2.7.7.41), encoded by 1624__SBML_DOTXSBML_DOT__peg_._867.
- H2O + H+ + Biuret <-> CO2 + NH3 + Urea in the cytosol. Biuret amidohydrolase (EC 3.5.1.84), encoded by 1624__SBML_DOTXSBML_DOT__peg_._1767 or 1624__SBML_DOTXSBML_DOT__peg_._2208.
- ATP + 1,2-Diacyl-sn-glycerol dioctadec-11-enoyl <-> ADP + 1,2-dioctadec-11-enoyl-sn-glycerol 3-phosphate in the cytosol. diacylglycerol kinase (n-C18:1) (EC 2.7.1.107), encoded by 1624__SBML_DOTXSBML_DOT__peg_._1601.
- CTP + 1,2-dioctadec-11-enoyl-sn-glycerol 3-phosphate <-> PPi + H+ + CDP-1,2-dioctadec-11-enoylglycerol in the cytosol. CDP-diacylglycerol synthetase (n-C18:1) (EC 2.7.7.41), encoded by 1624__SBML_DOTXSBML_DOT__peg_._867.
- ATP + 1,2-Diacyl-sn-glycerol dihexadecanoyl <-> ADP + 1,2-dihexadecanoyl-sn-glycerol 3-phosphate in the cytosol. diacylglycerol kinase (n-C16:0) (EC 2.7.1.107), encoded by 1624__SBML_DOTXSBML_DOT__peg_._1601.
- CTP + 1,2-dihexadecanoyl-sn-glycerol 3-phosphate <-> PPi + H+ + CDP-1,2-dihexadecanoylglycerol in the cytosol. CDP-diacylglycerol synthetase (n-C16:0) (EC 2.7.7.41), encoded by 1624__SBML_DOTXSBML_DOT__peg_._867.
- 24 ATP + 24 D-Alanine + Isopentadecanoyllipoteichoic acid (n=24), linked, unsubstituted -> 24 PPi + 24 AMP + 48 H+ + Isopentadecanoyllipoteichoic acid (n=24), linked, D-alanine substituted in the cytosol. isopentadecanoyl-lipoteichoic acid synthesis (n=24), unlinked, D-alanine substituted, encoded by 1624__SBML_DOTXSBML_DOT__peg_._1594.
- NADH + H+ + 14-methyl-trans-pentadec-2-enoyl-ACP -> NAD + 14-methyl-pentadecanoyl-ACP in the cytosol. 14-methyl-trans-pentadec-2-enoyl-ACP:NAD+ oxidoreductase (A-specific) (EC 1.3.1.0), encoded by 1624__SBML_DOTXSBML_DOT__peg_._1153.
- ATP + NH3 + Undecaprenyl-diphospho-N-acetylmuramoyl-(N-acetylglucosamine)-L-alanyl-D-glutamyl-L-lysyl-D-alanyl-D-alanine -> ADP + Phosphate + H+ + Undecaprenyl-diphospho-N-acetylmuramoyl-(N-acetylglucosamine)-L-alanyl-D-glutaminyl-L-lysyl-D-alanyl-D-alanine in the cytosol. Undecaprenyl-diphospho-N-acetylmuramoyl-(N-acetylglucosamine)- (EC 6.3.1.2), encoded by 1624__SBML_DOTXSBML_DOT__peg_._1744.
- NADH + H+ + 10-methyl-trans-undec-2-enoyl-ACP -> NAD + 10-methyl-undecanoyl-ACP in the cytosol. 10-methyl-trans-undec-2-enoyl-ACP:NAD+ oxidoreductase (A-specific) (EC 1.3.1.0), encoded by 1624__SBML_DOTXSBML_DOT__peg_._1153.
- Malonyl-acyl-carrierprotein- + 10-methyl-undecanoyl-ACP -> CO2 + ACP + 12-methyl-3-oxo-tridecanoyl-ACP in the cytosol. 10-methyl-undecanoyl-ACP:malonyl-[acyl-carrier-protein] C-acyltransferase (decarboxylating) (EC 2.3.1.0), encoded by (1624__SBML_DOTXSBML_DOT__peg_._1143 or 1624__SBML_DOTXSBML_DOT__peg_._1268) and 1624__SBML_DOTXSBML_DOT__peg_._1147.
- NADH + H+ + 6-methyl-trans-hept-2-enoyl-ACP -> NAD + 6-methyl-heptanoyl-ACP in the cytosol. 6-methyl-trans-hept-2-enoyl-ACP:NAD+ oxidoreductase (A-specific) (EC 1.3.1.0), encoded by 1624__SBML_DOTXSBML_DOT__peg_._1153.
- Malonyl-acyl-carrierprotein- + 6-methyl-heptanoyl-ACP -> CO2 + ACP + 8-methyl-3-oxo-nonanoyl-ACP in the cytosol. 6-methyl-heptanoyl-ACP:malonyl-[acyl-carrier-protein] C-acyltransferase (decarboxylating) (EC 2.3.1.0), encoded by (1624__SBML_DOTXSBML_DOT__peg_._1143 or 1624__SBML_DOTXSBML_DOT__peg_._1268) and 1624__SBML_DOTXSBML_DOT__peg_._1147.
- H+ + dATP + GMP <-> GDP + dADP in the cytosol. guanylate kinase (GMP:dATP), encoded by 1624__SBML_DOTXSBML_DOT__peg_._1807.
- NAD + 5beta-Cholestane-3alpha,7alpha,26-triol <-> NADH + H+ + 3alpha,7alpha-Dihydroxy-5beta-cholestan-26-al in the cytosol. rxn03282 (EC 1.1.1.1), encoded by 1624__SBML_DOTXSBML_DOT__peg_._1065 or 1624__SBML_DOTXSBML_DOT__peg_._967.
- -> RNA transcription in the cytosol. RNA transcription, encoded by 1624__SBML_DOTXSBML_DOT__peg_._1175 and 1624__SBML_DOTXSBML_DOT__peg_._1176 and 1624__SBML_DOTXSBML_DOT__peg_._1610 and 1624__SBML_DOTXSBML_DOT__peg_._1791 and 1624__SBML_DOTXSBML_DOT__peg_._1940 and 1624__SBML_DOTXSBML_DOT__peg_._357 and 1624__SBML_DOTXSBML_DOT__peg_._358 and 1624__SBML_DOTXSBML_DOT__peg_._724 and 1624__SBML_DOTXSBML_DOT__peg_._862.
- alpha-D-Hexose 1-phosphate <-> alpha-D-Hexose 6-phosphate in the cytosol. alpha-D-Hexose 1-phosphate 1,6-phosphomutase (EC 5.4.2.2), encoded by 1624__SBML_DOTXSBML_DOT__peg_._200.
- Acetyl-CoA + Maltose -> CoA + Acetyl-maltose in the cytosol. Acetyl-CoA:maltose O-acetyltransferase (EC 2.3.1.79), encoded by 1624__SBML_DOTXSBML_DOT__peg_._679.
- 24 ATP + 24 D-Alanine + Isotetradecanoyllipoteichoic acid (n=24), linked, unsubstituted -> 24 PPi + 24 AMP + 48 H+ + Isotetradecanoyllipoteichoic acid (n=24), linked, D-alanine substituted in the cytosol. isotetradecanoyl-lipoteichoic acid synthesis (n=24), unlinked, D-alanine substituted, encoded by 1624__SBML_DOTXSBML_DOT__peg_._1594.
- H2O + Ala-Leu -> L-Alanine + L-Leucine in the cytosol. aminopeptidase (EC 3.4.13.18), encoded by 1624__SBML_DOTXSBML_DOT__peg_._1685 or 1624__SBML_DOTXSBML_DOT__peg_._2155.
- NAD + Secondary alcohol <-> NADH + H+ + Ketone in the cytosol. Secondary_alcohol:NAD+ oxidoreductase (EC 1.1.1.1), encoded by 1624__SBML_DOTXSBML_DOT__peg_._1065 or 1624__SBML_DOTXSBML_DOT__peg_._967.
- -> Protein biosynthesis in the cytosol. Protein biosynthesis, encoded by (1624__SBML_DOTXSBML_DOT__peg_._1282 or 1624__SBML_DOTXSBML_DOT__peg_._1734) and (1624__SBML_DOTXSBML_DOT__peg_._1927 or 1624__SBML_DOTXSBML_DOT__peg_._934) and 1624__SBML_DOTXSBML_DOT__peg_._1052 and 1624__SBML_DOTXSBML_DOT__peg_._1185 and 1624__SBML_DOTXSBML_DOT__peg_._1207 and 1624__SBML_DOTXSBML_DOT__peg_._1209 and 1624__SBML_DOTXSBML_DOT__peg_._1256 and 1624__SBML_DOTXSBML_DOT__peg_._1277 and 1624__SBML_DOTXSBML_DOT__peg_._1278 and 1624__SBML_DOTXSBML_DOT__peg_._1286 and 1624__SBML_DOTXSBML_DOT__peg_._1287 and 1624__SBML_DOTXSBML_DOT__peg_._1422 and 1624__SBML_DOTXSBML_DOT__peg_._1424 and 1624__SBML_DOTXSBML_DOT__peg_._1425 and 1624__SBML_DOTXSBML_DOT__peg_._1435 and 1624__SBML_DOTXSBML_DOT__peg_._1443 and 1624__SBML_DOTXSBML_DOT__peg_._1612 and 1624__SBML_DOTXSBML_DOT__peg_._1613 and 1624__SBML_DOTXSBML_DOT__peg_._1625 and 1624__SBML_DOTXSBML_DOT__peg_._1778 and 1624__SBML_DOTXSBML_DOT__peg_._1779 and 1624__SBML_DOTXSBML_DOT__peg_._1780 and 1624__SBML_DOTXSBML_DOT__peg_._1786 and 1624__SBML_DOTXSBML_DOT__peg_._1797 and 1624__SBML_DOTXSBML_DOT__peg_._1803 and 1624__SBML_DOTXSBML_DOT__peg_._1818 and 1624__SBML_DOTXSBML_DOT__peg_._1819 and 1624__SBML_DOTXSBML_DOT__peg_._1913 and 1624__SBML_DOTXSBML_DOT__peg_._1914 and 1624__SBML_DOTXSBML_DOT__peg_._1915 and 1624__SBML_DOTXSBML_DOT__peg_._1916 and 1624__SBML_DOTXSBML_DOT__peg_._1917 and 1624__SBML_DOTXSBML_DOT__peg_._1918 and 1624__SBML_DOTXSBML_DOT__peg_._1919 and 1624__SBML_DOTXSBML_DOT__peg_._1920 and 1624__SBML_DOTXSBML_DOT__peg_._1921 and 1624__SBML_DOTXSBML_DOT__peg_._1922 and 1624__SBML_DOTXSBML_DOT__peg_._1923 and 1624__SBML_DOTXSBML_DOT__peg_._1924 and 1624__SBML_DOTXSBML_DOT__peg_._1925 and 1624__SBML_DOTXSBML_DOT__peg_._1926 and 1624__SBML_DOTXSBML_DOT__peg_._1928 and 1624__SBML_DOTXSBML_DOT__peg_._1929 and 1624__SBML_DOTXSBML_DOT__peg_._1930 and 1624__SBML_DOTXSBML_DOT__peg_._1931 and 1624__SBML_DOTXSBML_DOT__peg_._1932 and 1624__SBML_DOTXSBML_DOT__peg_._1933 and 1624__SBML_DOTXSBML_DOT__peg_._1937 and 1624__SBML_DOTXSBML_DOT__peg_._1938 and 1624__SBML_DOTXSBML_DOT__peg_._1939 and 1624__SBML_DOTXSBML_DOT__peg_._1941 and 1624__SBML_DOTXSBML_DOT__peg_._1946 and 1624__SBML_DOTXSBML_DOT__peg_._1947 and 1624__SBML_DOTXSBML_DOT__peg_._1963 and 1624__SBML_DOTXSBML_DOT__peg_._1973 and 1624__SBML_DOTXSBML_DOT__peg_._1978 and 1624__SBML_DOTXSBML_DOT__peg_._1980 and 1624__SBML_DOTXSBML_DOT__peg_._2081 and 1624__SBML_DOTXSBML_DOT__peg_._2143 and 1624__SBML_DOTXSBML_DOT__peg_._2148 and 1624__SBML_DOTXSBML_DOT__peg_._2182 and 1624__SBML_DOTXSBML_DOT__peg_._425 and 1624__SBML_DOTXSBML_DOT__peg_._433 and 1624__SBML_DOTXSBML_DOT__peg_._453 and 1624__SBML_DOTXSBML_DOT__peg_._454 and 1624__SBML_DOTXSBML_DOT__peg_._63 and 1624__SBML_DOTXSBML_DOT__peg_._64 and 1624__SBML_DOTXSBML_DOT__peg_._669 and 1624__SBML_DOTXSBML_DOT__peg_._714 and 1624__SBML_DOTXSBML_DOT__peg_._716 and 1624__SBML_DOTXSBML_DOT__peg_._723 and 1624__SBML_DOTXSBML_DOT__peg_._774 and 1624__SBML_DOTXSBML_DOT__peg_._775 and 1624__SBML_DOTXSBML_DOT__peg_._776 and 1624__SBML_DOTXSBML_DOT__peg_._898.
- ATP + 1,2-Diisohexadecanoyl-sn-glycerol <-> ADP + 1,2-diisohexadecanoyl-sn-glycerol 3-phosphate in the cytosol. isohexadecanoyl-Diacylglycerol kinase (EC 2.7.1.107), encoded by 1624__SBML_DOTXSBML_DOT__peg_._1601.
- CTP + 1,2-diisohexadecanoyl-sn-glycerol 3-phosphate <-> PPi + H+ + CDP-1,2-diisohexadecanoylglycerol in the cytosol. isohexadecanoyl-phosphatidate cytidylyltransferase (EC 2.7.7.41), encoded by 1624__SBML_DOTXSBML_DOT__peg_._867.
- 24 ATP + 24 D-Alanine + Palmitoyllipoteichoic acid (n=24), linked, unsubstituted -> 24 PPi + 24 AMP + 48 H+ + Palmitoyllipoteichoic acid (n=24), linked, D-alanine substituted in the cytosol. palmitoyl-lipoteichoic acid synthesis (n=24), unlinked, D-alanine substituted, encoded by 1624__SBML_DOTXSBML_DOT__peg_._1594.
- 24 ATP + 24 D-Alanine + Isohexadecanoyllipoteichoic acid (n=24), linked, unsubstituted -> 24 PPi + 24 AMP + 48 H+ + Isohexadecanoyllipoteichoic acid (n=24), linked, D-alanine substituted in the cytosol. isohexadecanoyl-lipoteichoic acid synthesis (n=24), unlinked, D-alanine substituted, encoded by 1624__SBML_DOTXSBML_DOT__peg_._1594.
- UDP-glucosamine <-> UDP-galactosamine in the cytosol. UDPglucosamine 4-epimerase (EC 5.1.3.16), encoded by 1624__SBML_DOTXSBML_DOT__peg_._1220 or 1624__SBML_DOTXSBML_DOT__peg_._1727 or 1624__SBML_DOTXSBML_DOT__peg_._832.
- H2O + 1,3-Bisphospho-D-glycerate -> Phosphate + H+ + 3-Phosphoglycerate in the cytosol. 3-Phospho-D-glyceroyl phosphate phosphohydrolase (EC 3.6.1.7), encoded by 1624__SBML_DOTXSBML_DOT__peg_._1395.
- H2O + Arbutin-6P <-> D-glucose-6-phosphate + Quinol in the cytosol. Arbutin 6-phosphate glucohydrolase (EC 3.2.1.86), encoded by 1624__SBML_DOTXSBML_DOT__peg_._537 or 1624__SBML_DOTXSBML_DOT__peg_._925.
- H2O + Salicin-6P -> D-glucose-6-phosphate + Saligenin in the cytosol. 6-phospho-beta-glucosidase, encoded by 1624__SBML_DOTXSBML_DOT__peg_._537 or 1624__SBML_DOTXSBML_DOT__peg_._925.
- ATP + Phycite <-> ADP + D-Erythritol 4-phosphate in the cytosol. ATP:erythritol 4-phosphotransferase (EC 2.7.1.27), encoded by 1624__SBML_DOTXSBML_DOT__peg_._1105.
- hexadecanoyl-acp + Malonyl-acyl-carrierprotein- -> CO2 + ACP + 3-Oxooctodecanoyl-ACP in the cytosol. 3-Oxooctodecanoyl-ACP:malonyl-[acyl-carrier-protein] C-acyltransferase (decarboxylating) (EC 2.3.1.0), encoded by (1624__SBML_DOTXSBML_DOT__peg_._1143 or 1624__SBML_DOTXSBML_DOT__peg_._1268) and 1624__SBML_DOTXSBML_DOT__peg_._1147.
- H2O + 5-Hydroxyisourate -> CO2 + H+ + (R)-Allantoin in the cytosol. rxn04132, no gene assigned.
- ATP + Viomycin <-> ADP + H+ + O-Phosphoviomycin in the cytosol. ATP:viomycin O-phosphotransferase (EC 2.7.1.103), encoded by 1624__SBML_DOTXSBML_DOT__peg_._1601.
- ATP + 1,2-Dianteisopentadecanoyl-sn-glycerol <-> ADP + 1,2-dianteisopentadecanoyl-sn-glycerol 3-phosphate in the cytosol. anteisopentadecanoyl-Diacylglycerol kinase (EC 2.7.1.107), encoded by 1624__SBML_DOTXSBML_DOT__peg_._1601.
- CTP + 1,2-dianteisopentadecanoyl-sn-glycerol 3-phosphate <-> PPi + H+ + CDP-1,2-dianteisopentadecanoylglycerol in the cytosol. anteisopentadecanoyl-phosphatidate cytidylyltransferase (EC 2.7.7.41), encoded by 1624__SBML_DOTXSBML_DOT__peg_._867.
- 24 ATP + 24 D-Alanine + Anteisopentadecanoyllipoteichoic acid (n=24), linked, unsubstituted -> 24 PPi + 24 AMP + 47 H+ + Anteisopentadecanoyllipoteichoic acid (n=24), linked, D-alanine substituted in the cytosol. anteisopentadecanoyl-lipoteichoic acid synthesis (n=24), unlinked, D-alanine substituted, encoded by 1624__SBML_DOTXSBML_DOT__peg_._1594.
- ATP + Protein histidine <-> ADP + H+ + Protein N-pros-phosphohistidine in the cytosol. ATP:protein-L-histidine N(pi)-phosphotransferase (EC 2.7.13.1), encoded by 1624__SBML_DOTXSBML_DOT__peg_._1530 or 1624__SBML_DOTXSBML_DOT__peg_._2186.
- L-Serine + Selenohomocysteine <-> H2O + Selenocystathionine in the cytosol. L-Serine hydro-lyase (adding homocysteine) (EC 4.2.1.22), encoded by 1624__SBML_DOTXSBML_DOT__peg_._377.
- CMP-N-acetylneuraminate + GM2 <-> CMP + H+ + GD2 in the cytosol. rxn06750 (EC 2.4.99.8), encoded by 1624__SBML_DOTXSBML_DOT__peg_._1406.
- NADH + H+ + 4-methyl-trans-pent-2-enoyl-ACP -> NAD + 4-methyl-pentanoyl-ACP in the cytosol. 4-methyl-trans-pent-2-enoyl-ACP:NAD+ oxidoreductase (A-specific) (EC 1.3.1.0), encoded by 1624__SBML_DOTXSBML_DOT__peg_._1153.
- Malonyl-acyl-carrierprotein- + 4-methyl-pentanoyl-ACP -> CO2 + ACP + 6-methyl-3-oxo-heptanoyl-ACP in the cytosol. 4-methyl-pentanoyl-ACP:malonyl-[acyl-carrier-protein] C-acyltransferase (decarboxylating) (EC 2.3.1.0), encoded by (1624__SBML_DOTXSBML_DOT__peg_._1143 or 1624__SBML_DOTXSBML_DOT__peg_._1268) and 1624__SBML_DOTXSBML_DOT__peg_._1147.
- NADH + H+ + 12-methyl-trans-tridec-2-enoyl-ACP -> NAD + 12-methyl-tridecanoyl-ACP in the cytosol. 12-methyl-trans-tridec-2-enoyl-ACP:NAD+ oxidoreductase (A-specific) (EC 1.3.1.0), encoded by 1624__SBML_DOTXSBML_DOT__peg_._1153.
- Malonyl-acyl-carrierprotein- + 12-methyl-tridecanoyl-ACP -> CO2 + ACP + 14-methyl-3-oxo-pentadecanoyl-ACP in the cytosol. 12-methyl-tridecanoyl-ACP:malonyl-[acyl-carrier-protein] C-acyltransferase (decarboxylating) (EC 2.3.1.0), encoded by (1624__SBML_DOTXSBML_DOT__peg_._1143 or 1624__SBML_DOTXSBML_DOT__peg_._1268) and 1624__SBML_DOTXSBML_DOT__peg_._1147.
- Protein serine <-> [Protein]-D-serine in the cytosol. [Protein]-L-serine epimerase (EC 5.1.1.16), encoded by 1624__SBML_DOTXSBML_DOT__peg_._47.
- CMP-N-acetylneuraminate + alpha-N-Acetylneuraminyl-2,3-beta-D-galactosyl-R <-> CMP + H+ + alpha-N-Acetylneuraminyl-2,8-alpha-N-acetylneuraminyl-2,3-beta-D- galactosyl-R in the cytosol. CMP-N-acetylneuraminate:alpha-N-acetylneuraminyl-2,3-beta-D-galactoside alpha-2,8-N-acetylneuraminyltransferase (EC 2.4.99.8), encoded by 1624__SBML_DOTXSBML_DOT__peg_._1406.
- H2O + S-Methyl-3-phospho-1-thio-D-glycerate <-> Phosphate + H+ + S-Methyl-1-thio-D-glycerate in the cytosol. S-Methyl-3-phospho-1-thio-D-glycerate phosphohydrolase (EC 3.1.3.14), encoded by 1624__SBML_DOTXSBML_DOT__peg_._259.
- 3-Lysolecithin <-> 2-Lysolecithin in the cytosol. Lysolecithin 2,3-acylmutase (EC 5.4.1.1), encoded by 1624__SBML_DOTXSBML_DOT__peg_._1156 or 1624__SBML_DOTXSBML_DOT__peg_._1349.
- NAD + 3-Hydroxyisobutyrate <-> NADH + H+ + 3-Oxo-2-methylpropanoate in the cytosol. 3-Hydroxy-2-methylpropanoate:NAD+ oxidoreductase (EC 1.1.1.31), encoded by 1624__SBML_DOTXSBML_DOT__peg_._2035.
- NAD + Dihydrolipoamide <-> NADH + H+ + Lipoamide in the cytosol. Dihydrolipoamide:NAD+ oxidoreductase (EC 1.8.1.4), encoded by 1624__SBML_DOTXSBML_DOT__peg_._2048 or 1624__SBML_DOTXSBML_DOT__peg_._1536.
- ATP + 1,2-Diacyl-sn-glycerol didodecanoyl <-> ADP + 1,2-didodecanoyl-sn-glycerol 3-phosphate in the cytosol. diacylglycerol kinase (n-C12:0) (EC 2.7.1.107), encoded by 1624__SBML_DOTXSBML_DOT__peg_._1601.
- CTP + 1,2-didodecanoyl-sn-glycerol 3-phosphate <-> PPi + H+ + CDP-1,2-didodecanoylglycerol in the cytosol. CDP-diacylglycerol synthetase (n-C12:0) (EC 2.7.7.41), encoded by 1624__SBML_DOTXSBML_DOT__peg_._867.
- H2O + cellobiose 6-phoshate -> D-Glucose + D-glucose-6-phosphate in the cytosol. 6-phospho-beta-D-glucosyl-(1->4)-D-glucose 6-phosphoglucohydrolase (EC 3.2.1.86), encoded by (1624__SBML_DOTXSBML_DOT__peg_._537 or 1624__SBML_DOTXSBML_DOT__peg_._925) or (1624__SBML_DOTXSBML_DOT__peg_._537 or 1624__SBML_DOTXSBML_DOT__peg_._925).
- NADH + H+ + 8-methyl-trans-non-2-enoyl-ACP -> NAD + 8-methyl-nonanoyl-ACP in the cytosol. 8-methyl-trans-non-2-enoyl-ACP:NAD+ oxidoreductase (A-specific) (EC 1.3.1.0), encoded by 1624__SBML_DOTXSBML_DOT__peg_._1153.
- Malonyl-acyl-carrierprotein- + 8-methyl-nonanoyl-ACP -> CO2 + ACP + 10-methyl-3-oxo-undecanoyl-ACP in the cytosol. 8-methyl-nonanoyl-ACP:malonyl-[acyl-carrier-protein] C-acyltransferase (decarboxylating) (EC 2.3.1.0), encoded by (1624__SBML_DOTXSBML_DOT__peg_._1143 or 1624__SBML_DOTXSBML_DOT__peg_._1268) and 1624__SBML_DOTXSBML_DOT__peg_._1147.
- ATP + NH3 + Undecaprenyl-diphospho-N-acetylmuramoyl--N-acetylglucosamine-L-ala-D-glu-meso-2-6-diaminopimeloyl-D-ala-D-ala -> ADP + Phosphate + H+ + Undecaprenyl-diphospho-N-acetylmuramoyl-(N-acetylglucosamine)-L-alanyl-D-glutaminyl-meso-2,6-diaminopimeloyl-D-alanyl-D-alanine in the cytosol. Undecaprenyl-diphospho-N-acetylmuramoyl-(N-acetylglucosamine)- (EC 6.3.1.2), encoded by 1624__SBML_DOTXSBML_DOT__peg_._1744.
- AMP + Triphosphate <-> ADP + PPi in the cytosol. adenylate kinase (Inorganic triphosphate), encoded by 1624__SBML_DOTXSBML_DOT__peg_._1935.
- H2O + 5-Hydroxyisourate -> CO2 + H+ + Allantoin in the cytosol. rxn04133, no gene assigned.
- H2O + Acetamide -> NH3 + Acetate in the cytosol. Acetamide amidohydrolase (EC 3.5.1.4), encoded by 1624__SBML_DOTXSBML_DOT__peg_._950.
- H2O2 + trdrd -> 2 H2O + trdox in the cytosol. hydrogen peroxide reductase (thioredoxin) (EC 1.11.1.-), encoded by Thioredoxin or Thioredoxin.
- NADH + H+ + trans-Octodec-2-enoyl-ACP -> NAD + Octodecanoyl-ACP in the cytosol. trans-Octodec-2-enoyl-ACP:NAD+ oxidoreductase (A-specific) (EC 1.3.1.0), encoded by 1624__SBML_DOTXSBML_DOT__peg_._1153.
- ATP + 1,2-Diisotetradecanoyl-sn-glycerol <-> ADP + 1,2-diisotetradecanoyl-sn-glycerol 3-phosphate in the cytosol. isotetradecanoyl-Diacylglycerol kinase (EC 2.7.1.107), encoded by 1624__SBML_DOTXSBML_DOT__peg_._1601.
- CTP + 1,2-diisotetradecanoyl-sn-glycerol 3-phosphate <-> PPi + H+ + CDP-1,2-diisotetradecanoylglycerol in the cytosol. isotetradecanoyl-phosphatidate cytidylyltransferase (EC 2.7.7.41), encoded by 1624__SBML_DOTXSBML_DOT__peg_._867.
- CMP-N-acetylneuraminate + GM1 <-> CMP + H+ + GD1b in the cytosol. rxn06759 (EC 2.4.99.8), encoded by 1624__SBML_DOTXSBML_DOT__peg_._1406.
- ATP + 1,2-Diacyl-sn-glycerol ditetradecanoyl <-> ADP + 1,2-ditetradecanoyl-sn-glycerol 3-phosphate in the cytosol. diacylglycerol kinase (n-C14:0) (EC 2.7.1.107), encoded by 1624__SBML_DOTXSBML_DOT__peg_._1601.
- CTP + 1,2-ditetradecanoyl-sn-glycerol 3-phosphate <-> PPi + H+ + CDP-1,2-ditetradecanoylglycerol in the cytosol. CDP-diacylglycerol synthetase (n-C14:0) (EC 2.7.7.41), encoded by 1624__SBML_DOTXSBML_DOT__peg_._867.
- 2-Dehydropantoate <-> Formaldehyde + 3-Methyl-2-oxobutanoate in the cytosol. 2-dehydropantoate formaldehyde-lyase (3-methyl-2-oxobutanoate-forming) (EC 2.1.2.11, 4.1.2.12), encoded by 1624__SBML_DOTXSBML_DOT__peg_._1517.
- NAD + Formaldehyde + Mycothiol <-> NADH + H+ + S-Formylmycothiol in the cytosol. formaldehyde:NAD+ oxidoreductase (mycothiol-formylating) (EC 1.2.1.-, 1.2.1.66), encoded by 1624__SBML_DOTXSBML_DOT__peg_._907.
- ATP + 1,2-Diacyl-sn-glycerol dihexadec-9-enoyl <-> ADP + 1,2-dihexadec-9-enoyl-sn-glycerol 3-phosphate in the cytosol. diacylglycerol kinase (n-C16:1) (EC 2.7.1.107), encoded by 1624__SBML_DOTXSBML_DOT__peg_._1601.
- CTP + 1,2-dihexadec-9-enoyl-sn-glycerol 3-phosphate <-> PPi + H+ + CDP-1,2-dihexadec-9-enoylglycerol in the cytosol. CDP-diacylglycerol synthetase (n-C16:1) (EC 2.7.7.41), encoded by 1624__SBML_DOTXSBML_DOT__peg_._867.
- O2 + 2 2-Octaprenylphenol -> 2 2-Octaprenyl-6-hydroxyphenol in the cytosol. 2-octaprenylphenol hydroxylase, no gene assigned.
- H2O + 30 UDP-glucose + 30 UDP-N-acetyl-D-galactosamine -> 30 UDP + 30 H+ + 30 UMP + tcam in the cytosol. TECA4S, no gene assigned.
- 45 CDPglycerol + N-Acetyl-beta-D-mannosaminyl-1,4-N-acetyl-D- glucosaminyldiphosphoundecaprenol -> 45 CMP + 45 H+ + Prenol-45n teichoic acid in the cytosol. CDP-glycerol:poly(glycerophosphate) glycerophosphotransferase (EC 2.7.8.12), no gene assigned.
- 45 ATP + 45 D-Alanine + Prenol-45n teichoic acid -> 45 PPi + 45 AMP + 90 H+ + Prenol-45n teichoic acid-alanine substituted in the cytosol. D-alanine-poly(phosphoribitol) ligase (EC 6.1.1.13), encoded by (1624__SBML_DOTXSBML_DOT__peg_._1596 or 1624__SBML_DOTXSBML_DOT__peg_._361) and 1624__SBML_DOTXSBML_DOT__peg_._1594 and 1624__SBML_DOTXSBML_DOT__peg_._1597.
- 45 UDP-glucose + Prenol-45n teichoic acid -> 45 UDP + Prenol-45n teichoic acid-glucose substituted in the cytosol. Poly(glycerol-phosphate) alpha-glucosyltransferase (EC 2.4.1.52), no gene assigned.
- 2 H2O + 2 Tiglyl-CoA -> O2 + 2 2-Methylbutyryl-CoA in the cytosol. (S)-2-methylbutanoyl-CoA:oxygen 2,3-oxidoreductase (EC 1.3.99.2), no gene assigned.
- H+ + ocdca + Glycerophosphoglycerol -> H2O + 1-Acyl-sn-glycero-3-phosphoglycerol octadecanoyl in the cytosol. Lysophospholipase L1 (2-acylglycerophosphoglycerol, n-C18:0) (periplasm) (EC 3.1.1.5), no gene assigned.
- H+ + ocdca + 1-Acyl-sn-glycero-3-phosphoglycerol octadecanoyl -> H2O + Phosphatidylglycerol dioctadecanoyl in the cytosol. Phospholipase A2 (phosphatidylglycerol, n-C18:0) (periplasm) (EC 3.1.1.4), no gene assigned.
- 2 Phosphatidylglycerol dioctadecanoyl -> Glycerol + Stearoylcardiolipin (B. subtilis) in the cytosol. stearoyl-cardiolipin synthase, no gene assigned.
- H+ + Glycerophosphoethanolamine + ocdca -> H2O + 2-Acyl-sn-glycero-3-phosphoethanolamine (n-C18:0) in the cytosol. Lysophospholipase L2 (2-acylglycerophosphoethanolamine, n-C18:0) (EC 3.1.1.5), no gene assigned.
- H+ + ocdca + 2-Acyl-sn-glycero-3-phosphoethanolamine (n-C18:0) -> H2O + phosphatidylethanolamine dioctadecanoyl in the cytosol. Phospholipase A1 (phosphatidylethanolamine, n-C18:0) (periplasm) (EC 3.1.1.32), no gene assigned.
- UDP-glucose + 1,2-Diacyl-sn-glycerol dioctadecanoyl -> UDP + Monoglucosyl-1,2 distearoylglycerol in the cytosol. stearoyl-UDP-glucosyltransferase (monoglucosyl), no gene assigned.
- UDP-glucose + Monoglucosyl-1,2 distearoylglycerol -> UDP + Diglucosyl-1,2 distearoylglycerol in the cytosol. stearoyl-UDP-glucosyltransferase (diglucosyl), no gene assigned.
- 24 CDPglycerol + Diglucosyl-1,2 distearoylglycerol -> 24 CMP + 24 H+ + Stearoyllipoteichoic acid (n=24), linked, unsubstituted in the cytosol. stearoyl-lipoteichoic acid synthesis (n=24), linked, unsubstituted (EC 2.7.8.12), no gene assigned.
- 24 ATP + 24 D-Alanine + Stearoyllipoteichoic acid (n=24), linked, unsubstituted -> 24 PPi + 24 AMP + 48 H+ + Stearoyllipoteichoic acid (n=24), linked, D-alanine substituted in the cytosol. stearoyl-lipoteichoic acid synthesis (n=24), unlinked, D-alanine substituted, encoded by 1624__SBML_DOTXSBML_DOT__peg_._1594.
- 24 UDP-glucose + Stearoyllipoteichoic acid (n=24), linked, unsubstituted -> 24 UDP + Stearoyllipoteichoic acid (n=24), linked, glucose substituted in the cytosol. stearoyl-lipoteichoic acid synthesis (n=24), linked, glucose substituted (EC 2.4.1.52), no gene assigned.
- 24 UDP-N-acetylglucosamine + Stearoyllipoteichoic acid (n=24), linked, unsubstituted -> 24 UDP + Stearoyllipoteichoic acid (n=24), linked, N-acetyl-D-glucosamine in the cytosol. stearoyl-lipoteichoic acid synthesis (n=24), linked, N-acetylglucosamine substituted (EC 2.7.8.-), no gene assigned.
- H2O + Adenosine 3-5-bisphosphate -> Phosphate + AMP in the cytosol. Adenosine 3',5'-bisphosphate 3'-phosphohydrolase (EC 3.1.3.7), no gene assigned.
- O2 + 2-Octaprenyl-6-methoxyphenol -> H2O + 2-Octaprenyl-6-methoxy-1,4-benzoquinone in the cytosol. 2-octaprenyl-6-methoxyphenol hydroxylase, no gene assigned.
- UDP-glucose + 1,2-Diisoheptadecanoyl-sn-glycerol -> UDP + Monoglucosyl-1,2 diisoheptadecanoylglycerol in the cytosol. isoheptadecanoyl-UDP-glucosyltransferase (monoglucosyl), no gene assigned.
- UDP-glucose + Monoglucosyl-1,2 diisoheptadecanoylglycerol -> UDP + Diglucosyl-1,2 diisoheptadecanoylglycerol in the cytosol. isoheptadecanoyl-UDP-glucosyltransferase (diglucosyl), no gene assigned.
- 24 CDPglycerol + Diglucosyl-1,2 diisoheptadecanoylglycerol -> 24 CMP + 24 H+ + Isoheptadecanoyllipoteichoic acid (n=24), linked, unsubstituted in the cytosol. isoheptadecanoyl-lipoteichoic acid synthesis (n=24), linked, unsubstituted (EC 2.7.8.12), no gene assigned.
- 24 ATP + 24 D-Alanine + Isoheptadecanoyllipoteichoic acid (n=24), linked, unsubstituted -> 24 PPi + 24 AMP + 48 H+ + Isoheptadecanoyllipoteichoic acid (n=24), linked, D-alanine substituted in the cytosol. isoheptadecanoyl-lipoteichoic acid synthesis (n=24), unlinked, D-alanine substituted, encoded by 1624__SBML_DOTXSBML_DOT__peg_._1594.
- 24 UDP-N-acetylglucosamine + Isoheptadecanoyllipoteichoic acid (n=24), linked, unsubstituted -> 24 UDP + Isoheptadecanoyllipoteichoic acid (n=24), linked, N-acetyl-D-glucosamine in the cytosol. isoheptadecanoyl-lipoteichoic acid synthesis (n=24), linked, N-acetylglucosamine substituted (EC 2.7.8.-), no gene assigned.
- 24 UDP-glucose + Isoheptadecanoyllipoteichoic acid (n=24), linked, unsubstituted -> 24 UDP + Isoheptadecanoyllipoteichoic acid (n=24), linked, glucose substituted in the cytosol. isoheptadecanoyl-lipoteichoic acid synthesis (n=24), linked, glucose substituted (EC 2.4.1.52), no gene assigned.
- UDP-glucose + 1,2-Dianteisoheptadecanoyl-sn-glycerol -> UDP + Monoglucosyl-1,2 dianteisoheptadecanoylglycerol in the cytosol. anteisoheptadecanoyl-UDP-glucosyltransferase (monoglucosyl), no gene assigned.
- UDP-glucose + Monoglucosyl-1,2 dianteisoheptadecanoylglycerol -> UDP + Diglucosyl-1,2 dianteisoheptadecanoylglycerol in the cytosol. anteisoheptadecanoyl-UDP-glucosyltransferase (diglucosyl), no gene assigned.
- 24 CDPglycerol + Diglucosyl-1,2 dianteisoheptadecanoylglycerol -> 24 CMP + 24 H+ + Anteisoheptadecanoyllipoteichoic acid (n=24), linked, unsubstituted in the cytosol. anteisoheptadecanoyl-lipoteichoic acid synthesis (n=24), linked, unsubstituted (EC 2.7.8.12), no gene assigned.
- 24 ATP + 24 D-Alanine + Anteisoheptadecanoyllipoteichoic acid (n=24), linked, unsubstituted -> 24 PPi + 24 AMP + 48 H+ + Anteisoheptadecanoyllipoteichoic acid (n=24), linked, D-alanine substituted in the cytosol. anteisoheptadecanoyl-lipoteichoic acid synthesis (n=24), unlinked, D-alanine substituted, encoded by 1624__SBML_DOTXSBML_DOT__peg_._1594.
- 24 UDP-N-acetylglucosamine + Anteisoheptadecanoyllipoteichoic acid (n=24), linked, unsubstituted -> 24 UDP + Anteisoheptadecanoyllipoteichoic acid (n=24), linked, N-acetyl-D-glucosamine in the cytosol. anteisoheptadecanoyl-lipoteichoic acid synthesis (n=24), linked, N-acetylglucosamine substituted (EC 2.7.8.-), no gene assigned.
- 24 UDP-glucose + Anteisoheptadecanoyllipoteichoic acid (n=24), linked, unsubstituted -> 24 UDP + Anteisoheptadecanoyllipoteichoic acid (n=24), linked, glucose substituted in the cytosol. anteisoheptadecanoyl-lipoteichoic acid synthesis (n=24), linked, glucose substituted (EC 2.4.1.52), no gene assigned.
- ATP + H2CO3 + Holo-[carboxylase] <-> ADP + Phosphate + H+ + Carboxybiotin-carboxyl-carrier protein in the cytosol. biotin-carboxyl-carrier-protein:carbon-dioxide ligase (ADP-forming) (EC 6.3.4.14), encoded by 1624__SBML_DOTXSBML_DOT__peg_._1148 and 1624__SBML_DOTXSBML_DOT__peg_._1150 and 1624__SBML_DOTXSBML_DOT__peg_._877.
- Acetyl-CoA + Carboxybiotin-carboxyl-carrier protein -> Malonyl-CoA + Holo-[carboxylase] in the cytosol. Acetyl-CoA:carbon-dioxide ligase (ADP-forming) (EC 6.4.1.2), encoded by 1624__SBML_DOTXSBML_DOT__peg_._1151 and 1624__SBML_DOTXSBML_DOT__peg_._1152.
- NADH + H+ + Menaquinone 8 -> NAD + Menaquinol 8 in the cytosol. NADH dehydrogenase (menaquinone-8 & 0 protons) (EC 1.6.5.3), encoded by 1624__SBML_DOTXSBML_DOT__peg_._1826 or 1624__SBML_DOTXSBML_DOT__peg_._2033 or 1624__SBML_DOTXSBML_DOT__peg_._937.
- ADPglucose + glycogen(n-1) <-> ADP + Glycogen in the cytosol. glycogen synthase (ADPGlc) (EC 2.4.1.21), encoded by 1624__SBML_DOTXSBML_DOT__peg_._188.
- Phosphate + Glycogen <-> Glucose-1-phosphate + glycogen(n-1) in the cytosol. 1,4-alpha-glucan-branching enzyme, encoded by 1624__SBML_DOTXSBML_DOT__peg_._189.
- L-Lactate + Menaquinone 8 -> Pyruvate + Menaquinol 8 in the cytosol. L-Lactate dehydrogenase (menaquinone) (EC 1.1.2.3), encoded by 1624__SBML_DOTXSBML_DOT__peg_._1766 or 1624__SBML_DOTXSBML_DOT__peg_._1966 or 1624__SBML_DOTXSBML_DOT__peg_._583.
- S-Adenosyl-L-methionine + 2-Demethylmenaquinone 8 -> S-Adenosyl-homocysteine + H+ + Menaquinone 8 in the cytosol. S-adenosylmethione:2-demethylmenaquinone methyltransferase, no gene assigned.
- S-Adenosyl-homocysteine + H+ + Menaquinone 7 -> S-Adenosyl-L-methionine + 2dmmq7 in the cytosol. S-adenosylmethione:2-demthylmenaquinone methyltransferase (menaquinone 7), no gene assigned.
- NADH + CO2 + PPi + H+ + 2dmmq7 -> NAD + 1-4-Dihydroxy-2-naphthoate + all-trans-Heptaprenyl diphosphate in the cytosol. 1,4-dihydroxy-2-naphthoate octaprenyltransferase, no gene assigned.
- Isopentenyldiphosphate + all-trans-Heptaprenyl diphosphate -> PPi + H+ + Farnesylfarnesylgeraniol in the cytosol. rxn12008 (EC 2.5.1.-), no gene assigned.